Cardiolipin Biosynthesis CL(14:0/i-14:0/15:0/i-19:0) (SMP0277352)

Organism: Mus musculus
Category: Metabolite Pathway / Metabolic

Reactions among these elements
1. Dihydroxyacetone phosphate + NADH => Glycerol 3-phosphate + NAD; catalyst: Glycerol-3-phosphate dehydrogenase [NAD(+)], cytoplasmic (Gpd1)
2. Tetradecanoyl-CoA  + Glycerol 3-phosphate => Coenzyme A + LysoPA(14:0/0:0); catalyst: Glycerol-3-phosphate acyltransferase (Gpam), glycerol-3-phosphate acyltransferase

Proteins
Glycerol-3-phosphate dehydrogenase [NAD(+)], cytoplasmic (Gpd1, P13707); Glycerol-3-phosphate dehydrogenase [NAD(+)], cytoplasmic (Gpd1, Q5DTS5); 1-Acyl-sn-glycerol-3-phosphate acyltransferase epsilon (Agpat5, Q9D1E8); 1-acyl-sn-glycerol-3-phosphate acyltransferase epsilon (Agpat5, Q8CGN6); Phosphatidate cytidylyltransferase 2 (Cds2, Q99L43); Phosphatidate cytidylyltransferase 2 (Cds2, Q6NSU1); CDP-diacylglycerol--glycerol-3-phosphate 3-phosphatidyltransferase, mitochondrial (Pgs1, Q8BHF7); CDP-diacylglycerol--glycerol-3-phosphate 3-phosphatidyltransferase, mitochondrial (Pgs1, Q8R4R7); Phosphatidylglycerophosphatase and protein-tyrosine phosphatase 1 (Ptpmt1, Q66GT5); Phosphatidylglycerophosphatase and protein-tyrosine phosphatase 1 (Ptpmt1, Q9D622); Glycerol-3-phosphate acyltransferase; Cardiolipin synthase

Genes in the diagram
Gpam, Crls1

Metabolites
Coenzyme A; Cytidine monophosphate; Cytidine triphosphate; Dihydroxyacetone phosphate; Glycerol 3-phosphate; Hydrogen Ion; Isotetradecanoyl-CoA; LysoPA(14:0/0:0); NAD; NADH; PG(16:0/16:0); Phosphate; Pyrophosphate; Tetradecanoyl-CoA ; Water

Description
Cardiolipin (CL) is an important component of the inner mitochondrial membrane where it constitutes about 20% of the total lipid composition. It is essential for the optimal function of numerous enzymes that are involved in mitochondrial energy metabolism (Wikipedia). Cardiolipin biosynthesis occurs mainly in the mitochondria, but there also exists an alternative synthesis route for CDP-diacylglycerol that takes place in the endoplasmic reticulum. This second route may supplement this pathway. All membrane-localized enzymes are coloured dark green in the image. First, dihydroxyacetone phosphate (or glycerone phosphate) from glycolysis is used by the cytosolic enzyme glycerol-3-phosphate dehydrogenase [NAD(+)] to synthesize sn-glycerol 3-phosphate. Second, the mitochondrial outer membrane enzyme glycerol-3-phosphate acyltransferase esterifies an acyl-group to the sn-1 position of sn-glycerol 3-phosphate to form 1-acyl-sn-glycerol 3-phosphate (lysophosphatidic acid or LPA). Third, the enzyme 1-acyl-sn-glycerol-3-phosphate acyltransferase converts LPA into phosphatidic acid (PA or 1,2-diacyl-sn-glycerol 3-phosphate) by esterifying an acyl-group to the sn-2 position of the glycerol backbone. PA is then transferred to the inner mitochondrial membrane to continue cardiolipin synthesis. Fourth, magnesium-dependent phosphatidate cytidylyltransferase catalyzes the conversion of PA into CDP-diacylglycerol. Fifth, CDP-diacylglycerol--glycerol-3-phosphate 3-phosphatidyltransferase synthesizes phosphatidylglycerophosphate (PGP). Sixth, phosphatidylglycerophosphatase and protein-tyrosine phosphatase dephosphorylates PGP to form phosphatidylglycerol (PG). Last, cardiolipin synthase catalyzes the synthesis of cardiolipin by transferring a phosphatidyl group from a second CDP-diacylglycerol to PG. It requires a divalent metal cation cofactor.

References
PMID 3027100, PMID 3755721, PMID 3015943, PMID 1721057, PMID 16682971, PMID 16141072